One subsystem of Hyphomicrobium-nitrativorans (paromita98/RECONSTRUCTION-OF-GENOME-SCALE-METABOLIC-MODEL), a genome-scale metabolic model of Hyphomicrobium nitrativorans: 6 reactions and 2 genes.

1. fumarate reductase, EC 1.3.5.1
   Fumarate + Menaquinol 8 -> Succinate + Menaquinone 8  (cytosol)
   Genes: NC_022997_1_384419_382635 or NC_022997_1_496259_496945

2. fumarate reductase complex (i.e. FRD, involved in anaerobic respiration, repressed in aerobic respiration), EC 1.3.5.1
   Succinate + Ubiquinone-8 -> Fumarate + Ubiquinol-8  (cytosol)
   Genes: NC_022997_1_384419_382635 or NC_022997_1_496259_496945

3. fumarate reductase, EC 1.3.5.1
   Fumarate + 2-Demethylmenaquinol 8 -> Succinate + 2-Demethylmenaquinone 8  (cytosol)
   Genes: NC_022997_1_384419_382635 or NC_022997_1_496259_496945

4. Succinic dehydrogenase, EC 1.3.5.1
   Succinate + Ubiquinone-6 -> Fumarate + Ubiquinol-6  (cytosol)
   Genes: NC_022997_1_384419_382635 or NC_022997_1_496259_496945

5. succinate dehydrogenase (menaquinol 7:0 proton), EC 1.3.5.1
   Fumarate [cytosol] + mql7 [extracellular space] <-> Succinate [cytosol] + Menaquinone 7 [extracellular space]
   Genes: NC_022997_1_384419_382635 or NC_022997_1_496259_496945

6. succinate dehydrogenase (methylmenaquinol 7: 0proton), EC 1.3.5.1
   Fumarate [cytosol] + methymenaquinol 7 [extracellular space] -> Succinate [cytosol] + methylmenaquinone 7 [extracellular space]
   Genes: NC_022997_1_384419_382635 or NC_022997_1_496259_496945

Subsystem: succinate to plastoquinol oxidase